Gut microbiome atlas model msp_0909: Vitamin B6 metabolism
Organism: [Clostridium] sp. CAG:768 (metagenomic species pangenome msp_0909)
5 reactions.
The model file names no subsystems; reactions are grouped by the subsystem or pathway that their identifiers have in BiGG, VMH, KEGG or MetaCyc, so a group may be only a fragment of its pathway.

1. O-Phospho-4-hydroxy-L-threonine phospho-lyase (adding water), EC 4.2.3.1
   H2O + 4-(Phosphonooxy)-threonine => Phosphate + H+ + 4-Hydroxy-L-threonine  (cytosol)

2. NAD-dependent threonine 4-phosphate dehydrogenase, EC 1.1.1.262
   NAD + 4-(Phosphonooxy)-threonine <=> NADH + H+ + 2-Amino-3-oxo-4-phosphonooxybutyrate  (cytosol)

3. rxn05116
   H+ + 2-Amino-3-oxo-4-phosphonooxybutyrate => CO2 + 3-Amino-2-oxopropyl phosphate  (cytosol)

4. pyridoxine 5'-phosphate synthase, EC 2.6.99.2
   1-deoxy-D-xylulose5-phosphate + 3-Amino-2-oxopropyl phosphate => 2 H2O + Phosphate + 2 H+ + Pyridoxine phosphate  (cytosol)

5. rxn05144
   L-Glutamine + Glyceraldehyde3-phosphate + D-Ribulose5-phosphate => 3 H2O + Phosphate + Pyridoxal phosphate + L-Glutamate + 2 H+  (cytosol)